2014_05_05_model (marichards/methanococcus): Peptidoglycan biosynthesis
Organism: Methanococcus maripaludis S2
4 reactions and 4 genes.
The model file names no subsystems; reactions are grouped by the subsystem or pathway that their identifiers have in BiGG, VMH, KEGG or MetaCyc, so a group may be only a fragment of its pathway.

- ATP + NH3 + Undecaprenyl-diphospho-N-acetylmuramoyl-N-acetylglucosamine-L-alanyl-gamma-D-glutamyl-L-lysyl-D-alanyl-D-alanine -> H + Phosphate + ADP + Undecaprenyl-diphospho-N-acetylmuramoyl-N-acetylglucosamine-L-alanyl-D-isoglutaminyl-L-lysyl-D-alanyl-D-alanine in the cytosol. Undecaprenyl-diphospho-N-acetylmuramoyl-(N-acetylglucosamine)- (EC 6.3.5.-), encoded by fig|267377.1.peg.1206.
- H2O + Bactoprenyl_diphosphate -> H + Phosphate + Undecaprenylphosphate in the cytosol. Undecaprenyl-diphosphate phosphohydrolase (EC 3.6.1.27), encoded by fig|267377.1.peg.1144.
- Undecaprenylphosphate + UDP-N-acetylmuramoyl-L-alanyl-D-glutamyl-6-carboxy-L-lysyl-D-alanyl-_D-alanine -> UMP + Undecaprenyl-diphospho-N-acetylmuramoyl-L-alanyl-D-glutamyl-meso-2-6-diaminopimeloyl-D-alanyl-D-alanine in the cytosol. UDPMurAc(oyl-L-Ala-D-gamma-Glu-L-Lys-D-Ala-D-Ala):undecaprenyl- (EC 2.7.8.13), encoded by fig|267377.1.peg.1423.
- UDP-N-acetylglucosamine + Undecaprenyl-diphospho-N-acetylmuramoyl-L-alanyl-D-glutamyl-meso-2-6-diaminopimeloyl-D-alanyl-D-alanine -> UDP + Undecaprenyl-diphospho-N-acetylmuramoyl-N-acetylglucosamine-L-ala-D-glu-meso-2-6-diaminopimeloyl-D-ala-D-ala in the cytosol. UDP-N-acetylglucosamine-N-acetylmuramyl-(pentapeptide)pyrophosphoryl-undecaprenol N-acetylglucosamine transferase (EC 2.4.1.227), encoded by fig|267377.1.peg.403.

Genes: fig|267377.1.peg.1206, fig|267377.1.peg.1144, fig|267377.1.peg.403, fig|267377.1.peg.1423